Novobiocin biosynthesis - Marivivens sp. LCG002
KEGG pathway malc00401
Organism: Marivivens sp. LCG002 (Prokaryotes > Bacteria > Alphaproteobacteria > Marivivens)
The steps and any description are KEGG's general ones. This genome's genes are matched to them by orthology.
Class: Metabolism > Biosynthesis of other secondary metabolites

## Reactions
* L-Tyrosine <=> 3-(4-Hydroxyphenyl)pyruvate. L-Tyrosine + 2-Oxoglutarate <=> 3-(4-Hydroxyphenyl)pyruvate + L-Glutamate (R00734, EC 2.6.1.1, 2.6.1.57, 2.6.1.9). Catalysed by aspartate aminotransferase: QQG91_09785; histidinol-phosphate aminotransferase: QQG91_10300, hisC (QQG91_10615); aromatic-amino-acid transaminase: QQG91_00635.
* Prephenate => 3-(4-Hydroxyphenyl)pyruvate. Prephenate + NAD+ <=> 3-(4-Hydroxyphenyl)pyruvate + CO2 + NADH + H+ (R01728, EC 1.3.1.12). Catalysed by cyclohexadieny/prephenate dehydrogenase: QQG91_10610.
